One subsystem of AGORA2 Lactobacillus ruminis DSM 20403 NBRC 102161, a genome-scale metabolic model of Lactobacillus ruminis DSM 20403 NBRC 102161, version 2.01: 7 reactions and 6 genes.
Reactions are grouped by the subsystem they have in other AGORA2 strains.

1. Erythrose 4-phosphate dehydrogenase, EC 1.2.1.72
   D-Erythrose 4-phosphate + H2O + NAD+ <-> 4-Phospho-D-erythronate + 2 H+ + NADH  (cytoplasm)
   Genes: LRU01S_RS06830
   MetaNetX MNXR1822

2. Pyridoxine biosynthesis glutamine amidotransferase, EC 2.4.2.-
   Glyceraldehyde 3-phosphate + L-glutamine + D-ribulose 5-phosphate(2-) -> L-glutamate + 3 H2O + H+ + phosphate + Pyridoxal 5-phosphate  (cytoplasm)
   Genes: LRU01S_RS04880 or LRU01S_RS04875
   MetaNetX MNXR79873

3. O-Phospho-4-hydroxy-L-threonine:2-oxoglutarate aminotransferase, EC 2.6.1.52
   L-glutamate + 2-Oxo-3-hydroxy-4-phosphobutanoate <-> 2-Oxoglutarate + O-Phospho-4-hydroxy-L-threonine  (cytoplasm)
   Genes: LRU01S_RS05735
   MetaNetX MNXR32039

4. 4-Hydroxy-L-threonine synthase, EC 4.2.3.1
   H2O + O-Phospho-4-hydroxy-L-threonine -> 4-Hydroxy-L-threonine + phosphate  (cytoplasm)
   Genes: LRU01S_RS03635
   MetaNetX MNXR239

5. Pyridoxamine Kinase, EC 2.7.1.35
   ATP + Pyridoxamine -> ADP + H+ + Pyridoxamine 5-phosphate  (cytoplasm)
   Genes: LRU01S_RS01580
   Rhea 25107; KEGG R02493; MetaNetX MNXR103357

6. Pyridoxal Kinase, EC 2.7.1.35
   ATP + Pyridoxal -> ADP + H+ + Pyridoxal 5-phosphate  (cytoplasm)
   Genes: LRU01S_RS01580
   Rhea 10227; KEGG R00174; MetaNetX MNXR103361

7. Pyridoxine Kinase, EC 2.7.1.35
   ATP + Pyridoxine -> ADP + H+ + Pyridoxine 5-phosphate  (cytoplasm)
   Genes: LRU01S_RS01580
   Rhea 25111; KEGG R01909; MetaNetX MNXR103362

Genes: LRU01S_RS03635, LRU01S_RS06830, LRU01S_RS05735, LRU01S_RS04880, LRU01S_RS04875, LRU01S_RS01580

Subsystem: Vitamin B6 metabolism